. (ModelSEED/MicrobiomeNotebooks): Peptidoglycan biosynthesis
Organism: Holdemania filiformis DSM 12042
6 reactions and 4 genes.
The model file names no subsystems; reactions are grouped by the subsystem or pathway that their identifiers have in BiGG, VMH, KEGG or MetaCyc, so a group may be only a fragment of its pathway.

- ATP + Ala-Ala + UDP-N-acetylmuramoyl-L-alanyl-gamma-D-glutamyl-L-lysine → ADP + Phosphate + H+ + UDPMurAc(oyl-L-Ala-D-gamma-Glu-L-Lys-D-Ala-D-Ala) in the cytosol. UDP-N-acetylmuramoyl-L-alanyl-D-glutamyl-L-lysine:alanyl-D-alanine (EC 6.3.2.10), encoded by DKNBGD_12880.
- Undecaprenylphosphate + UDPMurAc(oyl-L-Ala-D-gamma-Glu-L-Lys-D-Ala-D-Ala) ⇌ UMP + MurAc(oyl-L-Ala-D-gamma-Glu-L-Lys-D-Ala-D-Ala)-diphospho- undecaprenol in the cytosol. UDPMurAc(oyl-L-Ala-D-gamma-Glu-L-Lys-D-Ala-D-Ala):undecaprenyl-phosphate phospho-N-acetylmuramoyl-pentapeptide-transferase (EC 2.7.8.13), encoded by DKNBGD_10525.
- Undecaprenylphosphate + UDP-N-acetylmuramoyl-L-alanyl-D-glutamyl-6-carboxy-L-lysyl-D-alanyl- D-alanine ⇌ UMP + Undecaprenyl-diphospho-N-acetylmuramoyl-L-alanyl-D-glutamyl-meso-2-6-diaminopimeloyl-D-alanyl-D-alanine in the cytosol. UDP-N-acetylmuramoyl-L-alanyl-gamma-D-glutamyl-meso-2,6-diaminopimeloyl-D-alanyl-D-alanine:undecaprenyl-phosphate phospho-N-acetylmuramoyl-pentapeptide-transferase (EC 2.7.8.13), encoded by DKNBGD_10525.
- UDP-N-acetylglucosamine + Undecaprenyl-diphospho-N-acetylmuramoyl-L-alanyl-D-glutamyl-meso-2-6-diaminopimeloyl-D-alanyl-D-alanine ⇌ UDP + Undecaprenyl-diphospho-N-acetylmuramoyl--N-acetylglucosamine-L-ala-D-glu-meso-2-6-diaminopimeloyl-D-ala-D-ala in the cytosol. UDP-N-acetyl-D-glucosamine:undecaprenyl-diphospho-N-acetylmuramoyl-L-alanyl-gamma-D-glutamyl-meso-2,6-diaminopimeloyl-D-alanyl-D-alanine 4-beta-N-acetylglucosaminlytransferase (EC 2.4.1.227), encoded by DKNBGD_08060.
- UDP-N-acetylglucosamine + MurAc(oyl-L-Ala-D-gamma-Glu-L-Lys-D-Ala-D-Ala)-diphospho- undecaprenol ⇌ UDP + Undecaprenyl-diphospho-N-acetylmuramoyl-(N-acetylglucosamine)-L-alanyl-gamma-D-glutamyl-L-lysyl-D-alanyl-D-alanine in the cytosol. UDP-N-acetyl-D-glucosamine:N-acetyl-alpha-D-muramyl(oyl-L-Ala-gamma-D-Glu-L-Lys-D-Ala-D-Ala)-diphosphoundecaprenol 4-beta-N-acetylglucosaminlytransferase (EC 2.4.1.227), encoded by DKNBGD_08060.
- H2O + Bactoprenyl diphosphate → Phosphate + 2 H+ + Undecaprenylphosphate in the cytosol. Undecaprenyl-diphosphate phosphohydrolase (EC 3.6.1.27), encoded by DKNBGD_13410.

Genes: DKNBGD_08060, DKNBGD_10525, DKNBGD_12880, DKNBGD_13410